One subsystem of filtered-Reactions.tbl (DriesClose/Validation-PaRMMoSaHN), a genome-scale metabolic model of an organism or community that the file does not name: 6 reactions and 3 genes.

1. D-glucose-6-phosphate:NADP+ 1-oxidoreductase, EC 1.1.1.49
   NADP + D-glucose-6-phosphate <-> H+ + NADPH + 6-phospho-D-glucono-1-5-lactone  (cytosol)
   Genes: EABAIN_12195
   KEGG R00835; MetaNetX MNXR99907

2. 6-Phospho-D-glucono-1,5-lactone lactonohydrolase, EC 3.1.1.31
   H2O + 6-phospho-D-glucono-1-5-lactone -> H+ + 6-Phospho-D-gluconate  (cytosol)
   Genes: EABAIN_11845
   KEGG R02035; MetaNetX MNXR102539

3. 6-Phospho-D-gluconate:NADP+ 2-oxidoreductase (decarboxylating), EC 1.1.1.44
   NADP + 6-Phospho-D-gluconate -> CO2 + NADPH + D-Ribulose5-phosphate  (cytosol)
   Genes: EABAIN_03180
   KEGG R01528; MetaNetX MNXR100389

4. rxn11040, EC 1.1.1.44
   NAD + 6-Phospho-D-gluconate -> CO2 + NADH + D-Ribulose5-phosphate  (cytosol)
   Genes: EABAIN_03180
   KEGG R10221; MetaNetX MNXR113581

5. beta-D-Glucose-6-phosphate:NADP+ 1-oxoreductase, EC 1.1.1.49
   NADP + beta-D-Glucose 6-phosphate <-> H+ + NADPH + 6-phospho-D-glucono-1-5-lactone  (cytosol)
   Genes: EABAIN_12195
   KEGG R02736; MetaNetX MNXR99903

6. D-glucose-6-phosphate:NADP+ 1-oxidoreductase, EC 1.1.1.49
   NADP + 6-O-phosphonato-alpha-D-glucopyranose <-> H+ + NADPH + 6-phospho-D-glucono-1-5-lactone  (cytosol)
   Genes: EABAIN_12195

Subsystem: pentose phosphate pathway (oxidative branch) I